Achromobacter xylosoxidans GCA_034424925.1 (cristalzucsd/Achromobacter_xylosoxidans): Transport, Outer Membrane
Organism: Achromobacter xylosoxidans
30 reactions and 14 genes.
The model file names no subsystems; reactions are grouped by the subsystem or pathway that their identifiers have in BiGG, VMH, KEGG or MetaCyc, so a group may be only a fragment of its pathway.

- Inosine [extracellular] ⇌ Inosine [periplasm]. Inosine transport via diffusion (extracellular to periplasm), encoded by G_MDZ5618659__46__1.
- H+ [periplasm] + Coprogen [extracellular] → H+ [cytoplasm] + Coprogen [periplasm]. Coprogen transport via ton system (extracellular), encoded by G_MDZ5617427__46__1 and G_MDZ5616664__46__1.
- H+ [periplasm] + Fe(III)dicitrate [extracellular] → H+ [cytoplasm] + Fe(III)dicitrate [periplasm]. Ferric-dicitrate transport via ton system (extracellular), encoded by G_MDZ5617427__46__1.
- Dodecanoate (n-C12:0) [extracellular] → Dodecanoate (n-C12:0) [periplasm]. Fatty acid (dodecanoate) transport via facilitated irreversible diffusion (extracellular to periplasm), encoded by G_MDZ5618851__46__1.
- Tetradecanoate (n-C14:0) [extracellular] → Tetradecanoate (n-C14:0) [periplasm]. Tetradecanoate transport via facilitated irreversible diffusion (extracellular to periplasm), encoded by G_MDZ5618851__46__1.
- Hexadecanoate (n-C16:0) [extracellular] → Hexadecanoate (n-C16:0) [periplasm]. Hexadecanoate transport via facilitated irreversible diffusion (extracellular to periplasm), encoded by G_MDZ5618851__46__1.
- Octadecanoate (n-C18:0) [extracellular] → Octadecanoate (n-C18:0) [periplasm]. Octadecanoate transport via facilitated irreversible diffusion (extracellular to periplasm), encoded by G_MDZ5618851__46__1.
- Octadecenoate (n-C18:1) [extracellular] → Octadecenoate (n-C18:1) [periplasm]. Octadecenoate (n-C18:1) transport via facilitated irreversible diffusion (extracellular to periplasm), encoded by G_MDZ5618851__46__1.
- Tetradecenoate (n-C14:1) [extracellular] → Tetradecenoate (n-C14:1) [periplasm]. Tetradecenoate transport via facilitated irreversible diffusion (extracellular to periplasm), encoded by G_MDZ5618851__46__1.
- Hexadecenoate (n-C16:1) [extracellular] → Hexadecenoate (n-C16:1) [periplasm]. Hexadecenoate transport via facilitated irreversible diffusion (extracellular to periplasm), encoded by G_MDZ5618851__46__1.
- H+ [periplasm] + Ferric 2,3-dihydroxybenzoylserine [extracellular] → H+ [cytoplasm] + Ferric 2,3-dihydroxybenzoylserine [periplasm]. Ferric 2,3-dihydroxybenzoylserine transport via ton system (extracellular), encoded by (G_MDZ5615421__46__1 and G_MDZ5616664__46__1) or (G_MDZ5616664__46__1 and G_MDZ5618109__46__1).
- H+ [periplasm] + Cob(I)alamin [extracellular] → H+ [cytoplasm] + Cob(I)alamin [periplasm]. Cob(1)alamin transport via ton system (extermal), encoded by G_MDZ5617427__46__1 and G_MDZ5616664__46__1.
- H+ [periplasm] + Cobinamide [extracellular] → H+ [cytoplasm] + Cobinamide [periplasm]. Cobinamide transport via ton system (extermal), encoded by G_MDZ5617427__46__1 and G_MDZ5616664__46__1.
- 1-O-methyl-Beta-D-glucuronate [extracellular] ⇌ 1-O-methyl-Beta-D-glucuronate [periplasm]. 1-O-methyl-Beta-D-glucuronate via diffusion (extracellular), no gene assigned.
- Adenosylcobalamin [extracellular] + H+ [periplasm] → H+ [cytoplasm] + Adenosylcobalamin [periplasm]. Adenosylcobalimin transport via ton system (extermal), encoded by G_MDZ5617427__46__1 and G_MDZ5616664__46__1.
- D-Glucose [extracellular] ⇌ D-Glucose [periplasm]. Glucose transport via diffusion (extracellular to periplasm), no gene assigned.
- H+ [periplasm] + Chloramphenicol [periplasm] → H+ [cytoplasm] + Chloramphenicol [extracellular]. Chloramphenicol transport via TolC system, encoded by G_MDZ5615821__46__1 and G_MDZ5618689__46__1 and G_MDZ5615820__46__1.
- Fusidic acid [periplasm] + H+ [periplasm] → H+ [cytoplasm] + Fusidic acid [extracellular]. Fusidic acid transport via TolC system, encoded by G_MDZ5615821__46__1 and G_MDZ5618689__46__1 and G_MDZ5615820__46__1.
- H+ [periplasm] + Minocycline [periplasm] → H+ [cytoplasm] + Minocycline [extracellular]. Minocycline transport via TolC system, encoded by G_MDZ5615821__46__1 and G_MDZ5618689__46__1 and G_MDZ5615820__46__1.
- H+ [periplasm] + Doxorubicin [periplasm] → H+ [cytoplasm] + Doxorubicin [extracellular]. Doxorubicin transport via TolC system, encoded by G_MDZ5615821__46__1 and G_MDZ5618689__46__1 and G_MDZ5615820__46__1.
- H+ [periplasm] + Tetracycline [periplasm] → H+ [cytoplasm] + Tetracycline [extracellular]. Tetracycline transport via TolC system, encoded by G_MDZ5615821__46__1 and G_MDZ5618689__46__1 and G_MDZ5615820__46__1.
- Fe-enterobactin [extracellular] + H+ [periplasm] → H+ [cytoplasm] + Fe-enterobactin [periplasm]. Fe-enterobactin transport via ton system (extracellular), encoded by G_MDZ5614754__46__1 and G_MDZ5617427__46__1 and G_MDZ5616664__46__1.
- H+ [periplasm] + Generic ferrioxamine-Fe-III [extracellular] → H+ [cytoplasm] + Generic ferrioxamine-Fe-III [periplasm]. Ferroxamine transport via ton system (extracellular), encoded by G_MDZ5615584__46__1 and G_MDZ5617427__46__1.
- H+ [periplasm] + Fe(III)hydroxamate [extracellular] → H+ [cytoplasm] + Fe(III)hydroxamate [periplasm]. Fe(III)hydroxamine transport via ton system (extracellular), encoded by G_MDZ5615584__46__1 and G_MDZ5617427__46__1 and G_MDZ5616664__46__1.
- H+ [periplasm] + Ferrichrome [extracellular] → H+ [cytoplasm] + Ferrichrome [periplasm]. Ferrichrome transport via ton system (extracellular), encoded by G_MDZ5616664__46__1 and G_MDZ5617427__46__1 and G_MDZ5615584__46__1.
- H+ [extracellular] + Cu+ [cytoplasm] → H+ [cytoplasm] + Cu+ [extracellular]. Copper transport out via proton antiport, encoded by G_MDZ5616470__46__1 and G_MDZ5617499__46__1 and G_MDZ5615392__46__1.
- Rifampin [extracellular] ⇌ Rifampin [periplasm]. Rifampin transport via diffusion (extracellular to periplasm), spontaneous (no gene).
- H+ [periplasm] + Rifampin [periplasm] → H+ [cytoplasm] + Rifampin [extracellular]. Rifampin transport via TolC system, encoded by G_MDZ5615821__46__1 and G_MDZ5618689__46__1 and G_MDZ5615820__46__1.
- Novobiocin [extracellular] ⇌ Novobiocin [periplasm]. Novobiocin transport via diffusion (extracellular to periplasm), spontaneous (no gene).
- Novobiocin [periplasm] + H+ [periplasm] → Novobiocin [extracellular] + H+ [cytoplasm]. Novobiocin transport via TolC system, encoded by G_MDZ5615821__46__1 and G_MDZ5618689__46__1 and G_MDZ5615820__46__1.